One subsystem of Shewanella_sp._MR-4_SEED_model (yw595/SEED), a genome-scale metabolic model of Shewanella sp.: 15 reactions and 18 genes.

- NAD + L-Malate ⇌ NADH + Oxaloacetate + H+ in the cytosol. (S)-malate:NAD+ oxidoreductase (EC 1.1.1.299, 1.1.1.37), encoded by peg.3470.
- H2O + Acetyl-CoA + Oxaloacetate → CoA + H+ + Citrate in the cytosol. Citrate oxaloacetate-lyase ((pro-3S)-CH2COO- -> acetyl-CoA) (EC 2.3.3.3), encoded by peg.1706.
- Citrate ⇌ Isocitrate in the cytosol. citrate hydro-lyase (EC 4.2.1.3), encoded by peg.455.
- NADP + Isocitrate ⇌ NADPH + H+ + Oxalosuccinate in the cytosol. Isocitrate:NADP+ oxidoreductase (decarboxylating) (EC 1.1.1.42), encoded by peg.1682.
- H+ + Oxalosuccinate → CO2 + 2-Oxoglutarate in the cytosol. Oxalosuccinate:NADP+ oxidoreductase (decarboxylating) (EC 1.1.1.42), encoded by peg.1682.
- 2-Oxoglutarate + TPP + H+ → CO2 + 3-Carboxy-1-hydroxypropyl-ThPP in the cytosol. 2-Oxoglutarate:Thiamin diphosphate 2-oxidoreductase(decarboxylating (EC 1.2.4.2), encoded by peg.1711.
- Lipoamide + 3-Carboxy-1-hydroxypropyl-ThPP ⇌ TPP + S-Succinyldihydrolipoamide in the cytosol. 3-Carboxy-1-hydroxypropyl-ThPP:lipoamde (EC 1.2.4.2), encoded by peg.1711.
- Succinyl-CoA + Dihydrolipoamide ⇌ CoA + S-Succinyldihydrolipoamide in the cytosol. succinyl-CoA:enzyme N6-(dihydrolipoyl)lysine S-succinyltransferase (EC 2.3.1.61), encoded by peg.1712.
- NAD + Isocitrate → NADH + CO2 + 2-Oxoglutarate in the cytosol. Isocitrate:NAD+ oxidoreductase (decarboxylating) (EC 1.1.1.41), encoded by peg.2831.
- Isocitrate ⇌ H2O + cis-Aconitate in the cytosol. isocitrate hydro-lyase (EC 4.2.1.3), encoded by peg.455.
- Citrate ⇌ H2O + cis-Aconitate in the cytosol. citrate hydro-lyase (EC 4.2.1.3), encoded by peg.455.
- L-Malate ⇌ H2O + Fumarate in the cytosol. (S)-Malate hydro-lyase (EC 4.2.1.2), encoded by peg.2218.
- FAD + Succinate ⇌ Fumarate + FADH2 in the cytosol. Succinate:(acceptor) oxidoreductase (EC 1.3.99.1), encoded by (peg.1707 and peg.1708 and peg.1709 and peg.1710) or (peg.422 and peg.423) or (peg.841).
- ATP + CoA + Succinate ⇌ ADP + Phosphate + Succinyl-CoA in the cytosol. Succinate:CoA ligase (ADP-forming) (EC 6.2.1.5), encoded by peg.1713 and peg.1714.
- NAD + Dihydrolipoamide ⇌ NADH + H+ + Lipoamide in the cytosol. Dihydrolipoamide:NAD+ oxidoreductase (EC 1.8.1.4), encoded by peg.448.

Genes: peg.1682, peg.455, peg.3470, peg.2831, peg.2218, peg.1706, peg.1713, peg.1714, peg.448, peg.1707, peg.1708, peg.1709, peg.1710, peg.422, peg.423, peg.841, peg.1712, peg.1711

Subsystem: TCA Cycle